lacAnaerobicNo3 (SBRG/MetPath): Exchange and demand reactions
Organism: Escherichia coli str. K-12 substr. MG1655
323 reactions.

Boundary reactions, extracellular space, leaves the system: (R)-Propane-1,2-diol; (S)-Propane-1,2-diol; 1,4-alpha-D-glucan; 1,5-Diaminopentane; 2',3'-Cyclic AMP; 2',3'-Cyclic CMP; 2',3'-Cyclic GMP; 2',3'-Cyclic UMP; 2,3-diaminopropionate; Meso-2,6-Diaminoheptanedioate; 2-Dehydro-3-deoxy-D-gluconate; 3,4-Dihydroxyphenylacetaldehyde; 3'-AMP; 3'-cmp; 3'-GMP; 3-hydroxycinnamic acid; 3-Hydroxypropanoate; 3-(3-hydroxy-phenyl)propionate; 3'-UMP; 4-Aminobutanoate; 4-Hydroxyphenylacetaldehyde; 5-Dehydro-D-gluconate; 5-Methylthio-D-ribose; L-alanine-D-glutamate; L-alanine-D-glutamate-meso-2,6-diaminoheptanedioate; L-alanine-D-glutamate-meso-2,6-diaminoheptanedioate-D-alanine; L-alanine-L-glutamate; Acetate; Acetoacetate; Acetaldehyde; N-Acetyl-D-galactosamine; N-Acetyl-D-galactosamine 1-phosphate; N-Acetyl-D-glucosamine; N-Acetyl-D-glucosamine 1-phosphate; N-Acetyl-D-mannosamine; N-Acetylmuramate; N-Acetylneuraminate; 4-Amino-4-deoxy-L-arabinose modified core oligosaccharide lipid A; O-Acetyl-L-serine; Adenine; Adenosine; Adenosylcobalamin; Silver; Agmatine; 2-Oxoglutarate; Beta-Alanine; D-Alanine; L-Alanine; D-Alanyl-D-alanine; D-Allose; Allantoin; AMP; N-Acetyl-D-glucosamine(anhydrous)N-Acetylmuramic acid; L-Arabinose; Arbutin; Aerobactin minus Fe3; Aerobactin; L-Arginine; L-Ascorbate; L-Asparagine; Arsenite; L-Aspartate; Biotin; Butyrate (n-C4:0); Butanesulfonate; Cobinamide; Cadmium; Cys-Gly; Choline; N,N'-diacetylchitobiose; Citrate; Chloramphenicol; CMP; Core oligosaccharide lipid A; Core oligosaccharide lipid A diphosphate; Coprogen; Coprogen unloaded (no Fe(III)); L-Carnitine; D-Carnitine; Cytosine; Cu+; Hydrogen cyanide; Cyanate; D-Cysteine; L-Cysteine; Cytidine; Deoxyadenosine; DAMP; Decanoate (n-C10:0); DCMP; Deoxycytidine; Dodecanoate (n-C12:0); DGMP; Deoxyguanosine; Dihydroxyacetone; DIMP; Deoxyinosine; Dimethyl sulfide; Dimethyl sulfoxide; Dopamine; Doxorubicin; DTMP; DUMP; Deoxyuridine; (enterobacterial common antigen)x4 core oligosaccharide lipid A; Phosphoethanolamine KDO(2)-lipid (A); Enterochelin; Ethanolamine; Ethanesulfonate; Ethanol; D-Fructose 6-phosphate; Formaldehyde; Fe(III)dicitrate; Ferric 2,3-dihydroxybenzoylserine; Fe(III)hydroxamate; Fe(III)hydoxamate, unloaded; Ferrichrome; Ferrichrome minus Fe(III); Fe-enterobactin; Ferroxamine; Ferroxamine minus Fe(3); Formate; D-Fructose; Fructoselysine; D-Fructuronate; L-Fucose; Fumarate; Fusidic acid; D-Glucose 1-phosphate; Sn-Glycero-3-phosphocholine; Sn-Glycero-3-phosphoethanolamine; Glycerophosphoglycerol; Sn-Glycero-3-phospho-1-inositol; Glycerophosphoserine; D-Glucose 6-phosphate; D-Galactose; Beta D-Galactose; Alpha-D-Galactose 1-phosphate; D-Galactarate; D-Galactonate; L-Galactonate; Galactitol; D-Galacturonate; D-Glucosamine; D-Glucosamine 6-phosphate; Gamma-butyrobetaine; GDP; D-Gluconate; D-Glucarate; D-Glucuronate.

Boundary reactions, extracellular space, leaves the system: D-Glucuronate 1-phosphate; L-Glutamine; L-Glutamate; Glycine; D-Glyceraldehyde; Glycine betaine; Glycerol; (R)-Glycerate; Glycerol 2-phosphate; Glycerol 3-phosphate; Glycolate; GMP; Guanosine; Oxidized glutathione; Reduced glutathione; GTP; Guanine; H2; Hydrogen peroxide; Hydrogen sulfide; Hepta-acylated core oligosaccharide lipid A (E. coli); Hepta-acylated KDO(2)-lipid (A); Hexadecanoate (n-C16:0); Hexadecenoate (n-C16:1); Hg2+; L-Histidine; L-Homoserine; Hexanoate (n-C6:0); Hypoxanthine; L-Idonate; L-Isoleucine; IMP; Indole; Myo-Inositol; Inosine; Isethionic acid; KDO(2)-lipid IV(A); D-Lactate; Lactose; L-Leucine; KDO(2)-lipid (A); Cold adapted KDO(2)-lipid (A); Lipoate; L-Lysine; L-Lyxose; D-Malate; L-Malate; Maltose; Maltohexaose; Maltopentaose; Maltotriose; Maltotetraose; D-Mannose; D-Mannose 6-phosphate; 2(alpha-D-Mannosyl)-D-glycerate; Melibiose; Methanol; D-Methionine; L-Methionine; L-methionine-R-sulfoxide; L-Methionine Sulfoxide; Minocycline; Myo-Inositol hexakisphosphate; S-Methyl-L-methionine; D-Mannitol; Methanesulfonate; Nitrous oxide; Nicotinate; NMN; Nitric oxide; Nitrite; Novobiocin; (O16 antigen)x4 core oligosaccharide lipid A; O2; Superoxide anion; Octadecanoate (n-C18:0); Octadecenoate (n-C18:1); Octanoate (n-C8:0); Ornithine; Orotate; Phenylacetaldehyde; Phenethylamine; L-Phenylalanine; Protoheme; (R)-Pantothenate; Propionate (n-C3:0); Propanal; Phenylpropanoate; Phosphonate; L-Proline; L-Prolinylglycine; Psicoselysine; O-Phospho-L-serine; Putrescine; Pyridoxamine; Pyridoxal; Pyridoxine; Pyruvate; Quinate; Alpha-D-Ribose 5-phosphate; Rifampin; D-Ribose; L-Rhamnose; D-Sorbitol; D-Serine; L-Serine; Shikimate; Sulfur dioxide; Sulfite; Spermidine; Succinate; Sucrose; Sulfoacetate; D-tartrate; L-tartrate; Taurine; Thiocyanate; Thiamin; L-Threonine; L-Threonine O-3-phosphate; Thymine; Thymidine; Trimethylamine; Trimethylamine N-oxide; Trehalose; L-Tryptophan; Thiosulfate; Tetradecanoate (n-C14:0); Tetradecenoate (n-C14:1); Tetracycline; Tyramine; L-Tyrosine; Phosphotyrosine; UDP-N-acetyl-D-glucosamine; UDP-N-acetyl-D-galactosamine; UDPglucose; UDPgalactose; UDP-D-glucuronate; UMP; Uracil; Urea; Uridine; L-Valine; Xanthine; Xanthosine 5'-phosphate; Xanthosine; D-Xylose; L-Xylulose.

Boundary reactions, extracellular space, both ways: Calcium; Cob(I)alamin; Chloride; CO2; Co2+; Cu2+; Fe2+; Fe3+; H+; H2O; Potassium; L-Lactate; Magnesium; Mn2+; Molybdate; Sodium; Ammonium; Nickel; Nitrate; Phosphate; Selenate; Selenite; Sulfate; Tungstate; Zinc.